Nucleotide excision repair - Promicromonospora sp. MS192
KEGG pathway proz03420
Organism: Promicromonospora sp. MS192 (Prokaryotes > Bacteria > Actinomycetota > Promicromonospora)
Genes are placed on KEGG's reference pathway by orthology. The organism may not use every step.
Only part of this genome's gene assignments is listed here.
Class: Genetic Information Processing > Replication and repair

## Genes
ligA (ACO229_26615): DNA ligase (NAD+) [K01972; EC 6.5.1.2]
polA (ACO229_05775): DNA polymerase I [K02335; EC 2.7.7.7]
uvrB (ACO229_05855): excinuclease ABC subunit B [K03702]
